Microbial metabolism in diverse environments - Aeromonas veronii TH0426 (part 1 of 2)
KEGG pathway avo01120
Organism: Aeromonas veronii TH0426 (Prokaryotes > Bacteria > other Gammaproteobacteria > Aeromonas)
The steps and any description are KEGG's general ones. This genome's genes are matched to them by orthology.
Class: Pathway map

[Pentose phosphate pathway, non-oxidative phase, fructose-6P => ribose-5P (module M00007, complete in this genome)]
1) D-Fructose 6-phosphate + D-Glyceraldehyde 3-phosphate <=> D-Erythrose 4-phosphate + D-Xylulose 5-phosphate (R01067, EC 2.2.1.1). Catalysed by transketolase: AMS64_17875.
2) D-Erythrose 4-phosphate + D-Fructose 6-phosphate <=> Sedoheptulose 7-phosphate + D-Glyceraldehyde 3-phosphate. Sedoheptulose 7-phosphate + D-Glyceraldehyde 3-phosphate <=> D-Erythrose 4-phosphate + D-Fructose 6-phosphate (R08575, EC 2.2.1.2). Catalysed by transaldolase: AMS64_17950.
3) Sedoheptulose 7-phosphate + D-Glyceraldehyde 3-phosphate <=> D-Ribose 5-phosphate + D-Xylulose 5-phosphate (R01641, EC 2.2.1.1). Catalysed by transketolase: AMS64_17875.
4) D-Xylulose 5-phosphate <=> D-Ribulose 5-phosphate. D-Ribulose 5-phosphate <=> D-Xylulose 5-phosphate (R01529, EC 5.1.3.1). Catalysed by ribulose-phosphate 3-epimerase: AMS64_06615.
5) D-Ribulose 5-phosphate <=> D-Ribose 5-phosphate. D-Ribose 5-phosphate <=> D-Ribulose 5-phosphate (R01056, EC 5.3.1.6). Catalysed by ribose 5-phosphate isomerase A: AMS64_12685.

[Methylcitrate cycle (module M00982, complete in this genome)]
1) Oxaloacetate + Propanoyl-CoA <=> 2-Methylcitrate. 2-Methylcitrate + CoA <=> Propanoyl-CoA + Oxaloacetate + H2O (R00931, EC 2.3.3.5). Catalysed by 2-methylcitrate synthase: AMS64_09710.
2) 2-Methylcitrate <=> 2-Methyl-trans-aconitate. Reaction R11263. No gene is listed for this step.
3) 2-Methyl-trans-aconitate <=> (Z)-But-2-ene-1,2,3-tricarboxylate. Reaction R11264. No gene is listed for this step.
  Alternative to steps 2-3: 2-Methylcitrate <=> (Z)-But-2-ene-1,2,3-tricarboxylate. 2-Methylcitrate <=> (Z)-But-2-ene-1,2,3-tricarboxylate + H2O (R04424, EC 4.2.1.79). Catalysed by 2-methylcitrate dehydratase: prpD (AMS64_09705).
4) (Z)-But-2-ene-1,2,3-tricarboxylate <=> (2S,3R)-3-Hydroxybutane-1,2,3-tricarboxylate. (2S,3R)-3-Hydroxybutane-1,2,3-tricarboxylate <=> (Z)-But-2-ene-1,2,3-tricarboxylate + H2O (R04425, EC 4.2.1.99). Catalysed by aconitate hydratase 2 / 2-methylisocitrate dehydratase: AMS64_03380.
5) (2S,3R)-3-Hydroxybutane-1,2,3-tricarboxylate <=> Succinate. (2S,3R)-3-Hydroxybutane-1,2,3-tricarboxylate <=> Pyruvate + Succinate (R00409, EC 4.1.3.30). Catalysed by isocitrate/methylisocitrate lyase: AMS64_15440; methylisocitrate lyase: prpB (AMS64_09715).
6) Succinate <=> Fumarate. Quinone + Succinate <=> Hydroquinone + Fumarate (R02164, EC 1.3.5.1). Catalysed by succinate dehydrogenase flavoprotein subunit: sdhA (AMS64_08255); succinate dehydrogenase iron-sulfur subunit: sdhB (AMS64_08260); succinate dehydrogenase cytochrome b subunit: AMS64_08245; succinate dehydrogenase membrane anchor subunit: sdhD (AMS64_08250); succinate dehydrogenase flavoprotein subunit: AMS64_06505; succinate dehydrogenase iron-sulfur subunit: AMS64_06500; succinate dehydrogenase subunit C: AMS64_06495; succinate dehydrogenase subunit D: AMS64_06490.
7) Fumarate <=> (S)-Malate. (S)-Malate <=> Fumarate + H2O (R01082, EC 4.2.1.2). Catalysed by fumarate hydratase, class I: AMS64_09950.
8) (S)-Malate <=> Oxaloacetate. (S)-Malate + NAD+ <=> Oxaloacetate + NADH + H+ (R00342, EC 1.1.1.37). Catalysed by malate dehydrogenase: AMS64_20310.

[Assimilatory sulfate reduction, sulfate => H2S (module M00176, complete in this genome)]
1) Sulfate <=> Adenylyl sulfate. ATP + Sulfate <=> Diphosphate + Adenylyl sulfate (R00529, EC 2.7.7.4). Catalysed by sulfate adenylyltransferase subunit 1: AMS64_04690; sulfate adenylyltransferase subunit 2: AMS64_04685.
2) Adenylyl sulfate <=> 3'-Phosphoadenylyl sulfate. ATP + Adenylyl sulfate <=> ADP + 3'-Phosphoadenylyl sulfate (R00509, EC 2.7.1.25). Catalysed by adenylylsulfate kinase: AMS64_04700.
3) 3'-Phosphoadenylyl sulfate <=> Sulfite. Thioredoxin + 3'-Phosphoadenylyl sulfate <=> Thioredoxin disulfide + Sulfite + Adenosine 3',5'-bisphosphate (R02021, EC 1.8.4.8). Catalysed by phosphoadenosine phosphosulfate reductase: AMS64_06070.
4) Sulfite <=> Hydrogen sulfide. Hydrogen sulfide + 3 NADP+ + 3 H2O <=> Sulfite + 3 NADPH + 3 H+ (R00858, EC 1.8.1.2). Catalysed by sulfite reductase (NADPH) flavoprotein alpha-component: AMS64_06080; sulfite reductase (NADPH) hemoprotein beta-component: AMS64_06075; anaerobic sulfite reductase subunit C: AMS64_11490; anaerobic sulfite reductase subunit A: AMS64_11480; anaerobic sulfite reductase subunit B: AMS64_11485.

[Dissimilatory nitrate reduction, nitrate => ammonia (module M00530, complete in this genome)]
1) Nitrate => Nitrite. Nitrite + Acceptor + H2O <=> Nitrate + Reduced acceptor (R00798, EC 1.7.99.-). Catalysed by nitrate reductase (cytochrome): AMS64_13495; nitrate reductase (cytochrome), electron transfer subunit: AMS64_13480. Alternatively: 2 Ferrocytochrome + Nitrate <=> 2 Ferricytochrome + Nitrite + H2O (R03071, EC 1.9.6.1). Catalysed by nitrate reductase (cytochrome): AMS64_13495.
2) Nitrite <=> Ammonia. Ammonia + 3 NAD+ + 2 H2O <=> Nitrite + 3 NADH + 3 H+ (R00787, EC 1.7.1.15). Catalysed by nitrite reductase (NADH) large subunit: AMS64_01530; nitrite reductase (NADH) small subunit: nirD (AMS64_01525). Alternatively: Ammonia + 2 H2O + 6 Ferricytochrome c <=> Nitrite + 6 Ferrocytochrome c + 6 H+ (R05712, EC 1.7.2.2). Catalysed by nitrite reductase (cytochrome c-552): nrfA (AMS64_08365).

[Phosphate acetyltransferase-acetate kinase pathway, acetyl-CoA => acetate (module M00579, complete in this genome)]
1) Acetyl-CoA <=> Acetyl phosphate. Acetyl-CoA + Orthophosphate <=> CoA + Acetyl phosphate (R00230, EC 2.3.1.8). Catalysed by phosphate acetyltransferase: AMS64_19575.
2) Acetyl phosphate <=> Acetate. ATP + Acetate <=> ADP + Acetyl phosphate (R00315, EC 2.7.2.1). Catalysed by acetate kinase: AMS64_05080, AMS64_19570.

[Reductive pentose phosphate cycle (Calvin cycle) (module M00165, partly present)]
1) CO2 + D-Ribulose 1,5-bisphosphate <=> 3-Phospho-D-glycerate. Reaction R00024. No gene is listed for this step.
2) 3-Phospho-D-glycerate <=> 3-Phospho-D-glyceroyl phosphate. ATP + 3-Phospho-D-glycerate <=> ADP + 3-Phospho-D-glyceroyl phosphate (R01512, EC 2.7.2.3). Catalysed by phosphoglycerate kinase: AMS64_05380.
3) 3-Phospho-D-glyceroyl phosphate <=> D-Glyceraldehyde 3-phosphate. D-Glyceraldehyde 3-phosphate + Orthophosphate + NAD+ <=> 3-Phospho-D-glyceroyl phosphate + NADH + H+ (R01061, EC 1.2.1.12). Catalysed by glyceraldehyde 3-phosphate dehydrogenase (phosphorylating): AMS64_04650, AMS64_06120.
4) D-Glyceraldehyde 3-phosphate <=> Glycerone phosphate (R01015, EC 5.3.1.1). Catalysed by triosephosphate isomerase (TIM): AMS64_08870, AMS64_18800.
5) D-Glyceraldehyde 3-phosphate + Glycerone phosphate <=> D-Fructose 1,6-bisphosphate. D-Fructose 1,6-bisphosphate <=> Glycerone phosphate + D-Glyceraldehyde 3-phosphate (R01068, EC 4.1.2.13). Catalysed by fructose-bisphosphate aldolase, class II: AMS64_05385.
6) D-Fructose 1,6-bisphosphate <=> D-Fructose 6-phosphate. D-Fructose 1,6-bisphosphate + H2O <=> D-Fructose 6-phosphate + Orthophosphate (R00762, EC 3.1.3.11). Catalysed by fructose-1,6-bisphosphatase II: AMS64_02665; fructose-1,6-bisphosphatase I: AMS64_10895.
7) D-Fructose 6-phosphate + D-Glyceraldehyde 3-phosphate <=> D-Erythrose 4-phosphate + D-Xylulose 5-phosphate. Reaction R01067 (AMS64_17875), as in step 1 of module M00007.
8) D-Erythrose 4-phosphate + Glycerone phosphate <=> Sedoheptulose 1,7-bisphosphate. Sedoheptulose 1,7-bisphosphate <=> Glycerone phosphate + D-Erythrose 4-phosphate (R01829, EC 4.1.2.13). Catalysed by fructose-bisphosphate aldolase, class II: AMS64_05385.
9) From the product of step 7: D-Erythrose 4-phosphate + D-Fructose 6-phosphate <=> Sedoheptulose 7-phosphate + D-Glyceraldehyde 3-phosphate. Reaction R08575 (AMS64_17950), as in step 2 of module M00007.
10) From the product of step 8: Sedoheptulose 1,7-bisphosphate <=> Sedoheptulose 7-phosphate. Reaction R01845. No gene is listed for this step.
11) Sedoheptulose 7-phosphate + D-Glyceraldehyde 3-phosphate <=> D-Ribose 5-phosphate + D-Xylulose 5-phosphate. Reaction R01641 (AMS64_17875), as in step 3 of module M00007.
12) D-Ribose 5-phosphate <=> D-Ribulose 5-phosphate. Reaction R01056 (AMS64_12685), as in step 5 of module M00007.
13) From the product of step 11: D-Xylulose 5-phosphate <=> D-Ribulose 5-phosphate. Reaction R01529 (AMS64_06615), as in step 4 of module M00007.
14) D-Ribulose 5-phosphate <=> D-Ribulose 1,5-bisphosphate. ATP + D-Ribulose 5-phosphate <=> ADP + D-Ribulose 1,5-bisphosphate (R01523, EC 2.7.1.19). Catalysed by phosphoribulokinase: AMS64_05695.

[Reductive citrate cycle (Arnon-Buchanan cycle) (module M00173, partly present)]
1) Acetyl-CoA <=> Pyruvate. 2 Reduced ferredoxin + Acetyl-CoA + CO2 + 2 H+ <=> 2 Oxidized ferredoxin + Pyruvate + CoA (R01196, EC 1.2.7.1). Catalysed by pyruvate-ferredoxin/flavodoxin oxidoreductase: AMS64_16210. Alternatively: Pyruvate + CoA + Oxidized flavodoxin <=> Acetyl-CoA + CO2 + Reduced flavodoxin (R10866, EC 1.2.8.1). Catalysed by pyruvate-ferredoxin/flavodoxin oxidoreductase: AMS64_16210.
2) Pyruvate <=> Phosphoenolpyruvate. ATP + Pyruvate + H2O <=> AMP + Phosphoenolpyruvate + Orthophosphate (R00199, EC 2.7.9.2). Catalysed by pyruvate, water dikinase: AMS64_14835.
3) Phosphoenolpyruvate <=> Oxaloacetate. Orthophosphate + Oxaloacetate <=> H2O + Phosphoenolpyruvate + CO2 (R00345, EC 4.1.1.31). Catalysed by phosphoenolpyruvate carboxylase: AMS64_03515.
4) Oxaloacetate <=> (S)-Malate. Reaction R00342 (AMS64_20310), as in step 8 of module M00982.
5) (S)-Malate <=> Fumarate. Reaction R01082 (AMS64_09950), as in step 7 of module M00982.
6) Fumarate <=> Succinate. Reaction R02164 (sdhA, sdhB, AMS64_08245, sdhD, AMS64_06505, AMS64_06500, AMS64_06495, AMS64_06490), as in step 6 of module M00982.
7) Succinate <=> Succinyl-CoA. ATP + Succinate + CoA <=> ADP + Orthophosphate + Succinyl-CoA (R00405, EC 6.2.1.5). Catalysed by succinyl-CoA synthetase alpha subunit: AMS64_08280; succinyl-CoA synthetase beta subunit: sucC (AMS64_08275).
8) Succinyl-CoA <=> 2-Oxoglutarate. Reaction R01197. No gene is listed for this step.
9) 2-Oxoglutarate <=> Isocitrate. Isocitrate + NADP+ <=> 2-Oxoglutarate + CO2 + NADPH + H+ (R00267, EC 1.1.1.42). Catalysed by isocitrate dehydrogenase: AMS64_12855.
10) Isocitrate <=> cis-Aconitate. Isocitrate <=> cis-Aconitate + H2O (R01900, EC 4.2.1.3). Catalysed by aconitate hydratase 2 / 2-methylisocitrate dehydratase: AMS64_03380.
11) cis-Aconitate <=> Citrate. Citrate <=> cis-Aconitate + H2O (R01325, EC 4.2.1.3). Catalysed by aconitate hydratase 2 / 2-methylisocitrate dehydratase: AMS64_03380.
12) Citrate <=> (3S)-Citryl-CoA. Reaction R01322. No gene is listed for this step.
13) (3S)-Citryl-CoA <=> Oxaloacetate + Acetyl-CoA. Reaction R00354. No gene is listed for this step.

[Pentose phosphate pathway (Pentose phosphate cycle) (module M00004, partly present)]
1) beta-D-Glucose 6-phosphate <=> D-Glucono-1,5-lactone 6-phosphate. Reaction R02736 or R10907. No gene is listed for this step.
2) D-Glucono-1,5-lactone 6-phosphate <=> 6-Phospho-D-gluconate. Reaction R02035. No gene is listed for this step.
3) 6-Phospho-D-gluconate <=> D-Ribulose 5-phosphate. Reaction R01528 or R10221. No gene is listed for this step.
4) D-Ribulose 5-phosphate <=> D-Xylulose 5-phosphate. Reaction R01529 (AMS64_06615), as in step 4 of module M00007.
5) From the product of step 3: D-Ribulose 5-phosphate <=> D-Ribose 5-phosphate. Reaction R01056 (AMS64_12685), as in step 5 of module M00007.
6) D-Ribose 5-phosphate + D-Xylulose 5-phosphate <=> Sedoheptulose 7-phosphate + D-Glyceraldehyde 3-phosphate. Reaction R01641 (AMS64_17875), as in step 3 of module M00007.
7) Sedoheptulose 7-phosphate + D-Glyceraldehyde 3-phosphate <=> D-Erythrose 4-phosphate + D-Fructose 6-phosphate. Reaction R08575 (AMS64_17950), as in step 2 of module M00007.
8) D-Erythrose 4-phosphate + D-Xylulose 5-phosphate <=> D-Fructose 6-phosphate + D-Glyceraldehyde 3-phosphate. Reaction R01067 (AMS64_17875), as in step 1 of module M00007.
9) D-Fructose 6-phosphate <=> alpha-D-Glucose 6-phosphate. alpha-D-Glucose 6-phosphate <=> D-Fructose 6-phosphate (R13199, EC 5.3.1.9). Catalysed by glucose-6-phosphate isomerase: pgi (AMS64_01015); glucose-6-phosphate isomerase, archaeal: AMS64_09215.
10) alpha-D-Glucose 6-phosphate <=> beta-D-Glucose 6-phosphate (R02739, EC 5.1.3.15, 5.3.1.9). Catalysed by glucose-6-phosphate 1-epimerase: AMS64_04655; glucose-6-phosphate isomerase: pgi; glucose-6-phosphate isomerase, archaeal: AMS64_09215.

[Formaldehyde assimilation, serine pathway (module M00346, partly present)]
1) Glycine <=> L-Serine. 5,10-Methylenetetrahydrofolate + Glycine + H2O <=> Tetrahydrofolate + L-Serine (R00945, EC 2.1.2.1). Catalysed by glycine hydroxymethyltransferase: glyA (AMS64_18930).
2) L-Serine <=> Hydroxypyruvate. Reaction R00588. No gene is listed for this step.
3) Hydroxypyruvate <=> D-Glycerate. D-Glycerate + NAD+ <=> Hydroxypyruvate + NADH + H+ (R01388, EC 1.1.1.29). Catalysed by glycerate dehydrogenase: AMS64_06370.
4) D-Glycerate <=> 2-Phospho-D-glycerate. D-Glycerate + ATP <=> 2-Phospho-D-glycerate + ADP (R08572, EC 2.7.1.165). Catalysed by glycerate 2-kinase: AMS64_20440.
5) 2-Phospho-D-glycerate <=> Phosphoenolpyruvate. 2-Phospho-D-glycerate <=> Phosphoenolpyruvate + H2O (R00658, EC 4.2.1.11). Catalysed by enolase 1/2/3: eno (AMS64_04970).
6) Phosphoenolpyruvate <=> Oxaloacetate. Reaction R00345 (AMS64_03515), as in step 3 of module M00173.
7) Oxaloacetate <=> (S)-Malate. Reaction R00342 (AMS64_20310), as in step 8 of module M00982.
8) (S)-Malate <=> L-Malyl-CoA. Reaction R01256. No gene is listed for this step.
9) L-Malyl-CoA <=> Glyoxylate. Reaction R00473. No gene is listed for this step.
10) Glyoxylate <=> Glycine. Reaction R00588. No gene is listed for this step.

[Entner-Doudoroff pathway, glucose-6P => glyceraldehyde-3P + pyruvate (module M00008, partly present)]
1) beta-D-Glucose 6-phosphate <=> D-Glucono-1,5-lactone 6-phosphate. Reaction R02736. No gene is listed for this step.
2) D-Glucono-1,5-lactone 6-phosphate <=> 6-Phospho-D-gluconate. Reaction R02035. No gene is listed for this step.
3) 6-Phospho-D-gluconate <=> 2-Dehydro-3-deoxy-6-phospho-D-gluconate. 6-Phospho-D-gluconate <=> 2-Dehydro-3-deoxy-6-phospho-D-gluconate + H2O (R02036, EC 4.2.1.12). Catalysed by phosphogluconate dehydratase: AMS64_01855.
4) 2-Dehydro-3-deoxy-6-phospho-D-gluconate <=> D-Glyceraldehyde 3-phosphate + Pyruvate (R05605, EC 4.1.2.14). Catalysed by 2-dehydro-3-deoxyphosphogluconate aldolase / (4S)-4-hydroxy-2-oxoglutarate aldolase: AMS64_01860.

[Further reactions]
  Acetyl-CoA <=> Malonyl-CoA. ATP + Acetyl-CoA + HCO3- <=> ADP + Orthophosphate + Malonyl-CoA (R00742, EC 6.4.1.2). Catalysed by acetyl-CoA carboxylase, biotin carboxylase subunit: AMS64_19005; acetyl-CoA carboxylase carboxyl transferase subunit alpha: AMS64_17960; acetyl-CoA carboxylase carboxyl transferase subunit beta: AMS64_11520; acetyl-CoA carboxylase biotin carboxyl carrier protein: AMS64_19000.
  3-Hydroxypropionyl-CoA <=> Propenoyl-CoA. 3-Hydroxypropionyl-CoA <=> Propenoyl-CoA + H2O (R03045, EC 4.2.1.17). Catalysed by 3-hydroxyacyl-CoA dehydrogenase / enoyl-CoA hydratase / 3-hydroxybutyryl-CoA epimerase: fadJ (AMS64_10000); 3-hydroxyacyl-CoA dehydrogenase / enoyl-CoA hydratase / 3-hydroxybutyryl-CoA epimerase / enoyl-CoA isomerase: fadB (AMS64_00935).
  Propenoyl-CoA <=> Propanoyl-CoA. Propanoyl-CoA + NADP+ <=> Propenoyl-CoA + NADPH + H+ (R00919, EC 1.3.1.-). Catalysed by acrylyl-CoA reductase (NADPH): AMS64_01210.
  Crotonoyl-CoA <=> (S)-3-Hydroxybutanoyl-CoA. (S)-3-Hydroxybutanoyl-CoA <=> Crotonoyl-CoA + H2O (R03026, EC 4.2.1.17). Catalysed by 3-hydroxyacyl-CoA dehydrogenase / enoyl-CoA hydratase / 3-hydroxybutyryl-CoA epimerase: fadJ; 3-hydroxyacyl-CoA dehydrogenase / enoyl-CoA hydratase / 3-hydroxybutyryl-CoA epimerase / enoyl-CoA isomerase: fadB.
  (S)-3-Hydroxybutanoyl-CoA <=> Acetoacetyl-CoA. (S)-3-Hydroxybutanoyl-CoA + NAD+ <=> Acetoacetyl-CoA + NADH + H+ (R01975, EC 1.1.1.35). Catalysed by 3-hydroxyacyl-CoA dehydrogenase / enoyl-CoA hydratase / 3-hydroxybutyryl-CoA epimerase: fadJ; 3-hydroxyacyl-CoA dehydrogenase / enoyl-CoA hydratase / 3-hydroxybutyryl-CoA epimerase / enoyl-CoA isomerase: fadB.
  Acetoacetyl-CoA <=> Acetyl-CoA. 2 Acetyl-CoA <=> CoA + Acetoacetyl-CoA (R00238, EC 2.3.1.16, 2.3.1.9). Catalysed by acetyl-CoA C-acetyltransferase: AMS64_10065; acetyl-CoA acyltransferase: fadA (AMS64_00930), AMS64_10005.
  Acetaldehyde <=> Acetyl-CoA. Acetaldehyde + CoA + NAD+ <=> Acetyl-CoA + NADH + H+ (R00228, EC 1.2.1.10). Catalysed by acetaldehyde dehydrogenase / alcohol dehydrogenase: AMS64_12775.
  Acetoacetyl-CoA <=> (R)-3-Hydroxybutanoyl-CoA. (R)-3-Hydroxybutanoyl-CoA + NADP+ <=> Acetoacetyl-CoA + NADPH + H+ (R01977, EC 1.1.1.36). Catalysed by acetoacetyl-CoA reductase: AMS64_08075.
  Oxaloacetate + Acetyl-CoA <=> Citrate. Citrate + CoA <=> Acetyl-CoA + H2O + Oxaloacetate (R00351, EC 2.3.3.1, 2.3.3.5). Catalysed by citrate synthase: gltA (AMS64_08240); 2-methylcitrate synthase: AMS64_09710.
  Isocitrate <=> Oxalosuccinate. Isocitrate + NADP+ <=> Oxalosuccinate + NADPH + H+ (R01899, EC 1.1.1.42). Catalysed by isocitrate dehydrogenase: AMS64_12855.
  Oxalosuccinate <=> 2-Oxoglutarate. Oxalosuccinate <=> 2-Oxoglutarate + CO2 (R00268, EC 1.1.1.42). Catalysed by isocitrate dehydrogenase: AMS64_12855.
  2-Oxoglutarate <=> L-Glutamate. L-Glutamate + NADP+ + H2O <=> 2-Oxoglutarate + Ammonia + NADPH + H+ (R00248, EC 1.4.1.13). Catalysed by glutamate synthase (NADPH) large chain: gltB (AMS64_11800); glutamate synthase (NADPH) small chain: AMS64_11805.
  5-Aminopentanoate <=> 5-Oxopentanoate. 5-Aminopentanoate + 2-Oxoglutarate <=> 5-Oxopentanoate + L-Glutamate (R02274, EC 2.6.1.48). Catalysed by 4-aminobutyrate aminotransferase / (S)-3-amino-2-methylpropionate transaminase / 5-aminovalerate transaminase: AMS64_17070.
  5-Oxopentanoate <=> Glutarate. 5-Oxopentanoate + NAD+ + H2O <=> Glutarate + NADH + H+ (R02401, EC 1.2.1.20). Catalysed by succinate-semialdehyde dehydrogenase / glutarate-semialdehyde dehydrogenase: gabD (AMS64_17065).
  L-Lysine <=> D-Lysine (R00460, EC 5.1.1.10). Catalysed by amino-acid racemase: AMS64_05065; amino-acid racemase: AMS64_12735.
  (R)-2-Hydroxyglutarate <=> 2-Oxoglutarate (R13036, EC 1.1.-.-). Catalysed by (R)-2-hydroxyglutarate dehydrogenase: AMS64_14610.
  5-Carboxy-2-pentenoyl-CoA <=> (3S)-3-Hydroxyadipyl-CoA. 5-Carboxy-2-pentenoyl-CoA + H2O <=> (3S)-3-Hydroxyadipyl-CoA (R06942, EC 4.2.1.17). Catalysed by 3-hydroxyacyl-CoA dehydrogenase / enoyl-CoA hydratase / 3-hydroxybutyryl-CoA epimerase: fadJ; 3-hydroxyacyl-CoA dehydrogenase / enoyl-CoA hydratase / 3-hydroxybutyryl-CoA epimerase / enoyl-CoA isomerase: fadB.
  (3S)-3-Hydroxyadipyl-CoA <=> 3-Oxoadipyl-CoA. (3S)-3-Hydroxyadipyl-CoA + NAD+ <=> 3-Oxoadipyl-CoA + NADH + H+ (R06941, EC 1.1.1.35). Catalysed by 3-hydroxyacyl-CoA dehydrogenase / enoyl-CoA hydratase / 3-hydroxybutyryl-CoA epimerase: fadJ; 3-hydroxyacyl-CoA dehydrogenase / enoyl-CoA hydratase / 3-hydroxybutyryl-CoA epimerase / enoyl-CoA isomerase: fadB.
  3-Oxoadipyl-CoA <=> Succinyl-CoA. Succinyl-CoA + Acetyl-CoA <=> CoA + 3-Oxoadipyl-CoA (R00829, EC 2.3.1.16). Catalysed by acetyl-CoA acyltransferase: fadA, AMS64_10005.
  Acetate <=> Acetyl-CoA. ATP + Acetate + CoA <=> AMP + Diphosphate + Acetyl-CoA (R00235, EC 6.2.1.1). Catalysed by acetyl-CoA synthetase: AMS64_18990.
  CO2 <=> Formate. CO2 + Hydrogen <=> Formate (R12754, EC 1.17.98.5). Catalysed by formate dehydrogenase (hydrogenase) / hydrogen-dependent carbon dioxide reductase: AMS64_10220, AMS64_10225.
  Formate + Tetrahydrofolate <=> 10-Formyltetrahydrofolate. Tetrahydrofolate + Formate + ATP <=> ADP + Orthophosphate + 10-Formyltetrahydrofolate (R00943, EC 6.3.4.3). Catalysed by formate--tetrahydrofolate ligase: AMS64_13375.
  10-Formyltetrahydrofolate <=> 5,10-Methenyltetrahydrofolate. 5,10-Methenyltetrahydrofolate + H2O <=> 10-Formyltetrahydrofolate + H+ (R01655, EC 3.5.4.9). Catalysed by methylenetetrahydrofolate dehydrogenase (NADP+) / methenyltetrahydrofolate cyclohydrolase: AMS64_11200.
  5,10-Methenyltetrahydrofolate <=> 5,10-Methylenetetrahydrofolate. 5,10-Methylenetetrahydrofolate + NADP+ <=> 5,10-Methenyltetrahydrofolate + NADPH (R01220, EC 1.5.1.5). Catalysed by methylenetetrahydrofolate dehydrogenase (NADP+) / methenyltetrahydrofolate cyclohydrolase: AMS64_11200.
  5,10-Methylenetetrahydrofolate <=> 5-Methyltetrahydrofolate. 5-Methyltetrahydrofolate + NAD+ <=> 5,10-Methylenetetrahydrofolate + NADH + H+ (R07168, EC 1.5.1.54). Catalysed by methylenetetrahydrofolate reductase (NADH): metF (AMS64_20895).
  L-Lysine <=> Cadaverine. L-Lysine <=> Cadaverine + CO2 (R00462, EC 4.1.1.18). Catalysed by lysine decarboxylase: AMS64_17760.
  (2R)-3-Sulfolactate <=> 3-Sulfopyruvate. (2R)-3-Sulfolactate + NAD+ <=> 3-Sulfopyruvate + NADH + H+ (R07136, EC 1.1.1.37). Catalysed by malate dehydrogenase: AMS64_20310.
  L-Aspartate <=> 4-Phospho-L-aspartate. ATP + L-Aspartate <=> ADP + 4-Phospho-L-aspartate (R00480, EC 2.7.2.4). Catalysed by aspartate kinase: AMS64_03585, AMS64_11455; bifunctional aspartokinase / homoserine dehydrogenase 1: thrA (AMS64_16825); bifunctional aspartokinase / homoserine dehydrogenase 2: AMS64_20725.
  4-Phospho-L-aspartate <=> L-Aspartate 4-semialdehyde. L-Aspartate 4-semialdehyde + Orthophosphate + NADP+ <=> 4-Phospho-L-aspartate + NADPH + H+ (R02291, EC 1.2.1.11). Catalysed by aspartate-semialdehyde dehydrogenase: AMS64_10200, AMS64_11535.
  3-Oxopropanoate <=> Acetyl-CoA. 3-Oxopropanoate + CoA + NAD+ <=> Acetyl-CoA + CO2 + NADH + H+ (R00705, EC 1.2.1.18, 1.2.1.27). Catalysed by malonate-semialdehyde dehydrogenase (acetylating) / methylmalonate-semialdehyde dehydrogenase: AMS64_22435.
  3-Oxopropanoate <=> Acetyl-CoA. 3-Oxopropanoate + CoA + NADP+ <=> Acetyl-CoA + CO2 + NADPH + H+ (R00706, EC 1.2.1.18). Catalysed by malonate-semialdehyde dehydrogenase (acetylating) / methylmalonate-semialdehyde dehydrogenase: AMS64_22435.
  D-Fructose 6-phosphate <=> D-Fructose 1,6-bisphosphate. ATP + D-Fructose 6-phosphate <=> ADP + D-Fructose 1,6-bisphosphate (R00756, EC 2.7.1.11). Catalysed by 6-phosphofructokinase 1: AMS64_08865.
  Oxaloacetate <=> Phosphoenolpyruvate. ATP + Oxaloacetate <=> ADP + Phosphoenolpyruvate + CO2 (R00341, EC 4.1.1.49). Catalysed by phosphoenolpyruvate carboxykinase (ATP): AMS64_21050.
  (S)-Malate <=> Pyruvate + CO2. (S)-Malate + NADP+ <=> Pyruvate + CO2 + NADPH + H+ (R00216, EC 1.1.1.40). Catalysed by malate dehydrogenase (oxaloacetate-decarboxylating)(NADP+): AMS64_01805.
  2-Oxo-2,3-dihydrofuran-5-acetate <=> 3-Oxoadipate. 2-Oxo-2,3-dihydrofuran-5-acetate + H2O <=> 3-Oxoadipate (R02991, EC 3.1.1.24). Catalysed by 3-oxoadipate enol-lactonase: AMS64_13435.
  3-(Methylthio)propanoate <=> 3-(Methylthio)propanoyl-CoA. ATP + 3-(Methylthio)propanoate + CoA <=> AMP + Diphosphate + 3-(Methylthio)propanoyl-CoA (R10820, EC 6.2.1.44). Catalysed by 3-(methylthio)propionyl---CoA ligase: AMS64_09055.
  Acetaldehyde <=> Acetate. Acetaldehyde + NADP+ + H2O <=> Acetate + NADPH + H+ (R00711, EC 1.2.1.-). Catalysed by aldehyde dehydrogenase: AMS64_17550.
  Glycolate <=> Glyoxylate. Glycolate + NAD+ <=> Glyoxylate + NADH + H+ (R00717, EC 1.1.1.29). Catalysed by glycerate dehydrogenase: AMS64_06370.
  Fumarate + Acetoacetate <=> 4-Fumarylacetoacetate. Acetoacetate + Fumarate <=> 4-Fumarylacetoacetate + H2O (R01364, EC 3.7.1.2). Catalysed by fumarylacetoacetate (FAA) hydrolase: AMS64_14670.
  (S)-Malate <=> Glyoxylate. (S)-Malate + CoA <=> Acetyl-CoA + H2O + Glyoxylate (R00472, EC 2.3.3.9). Catalysed by malate synthase: AMS64_15435.
  Pyruvate <=> Phosphoenolpyruvate. ATP + Pyruvate <=> ADP + Phosphoenolpyruvate (R00200, EC 2.7.1.40). Catalysed by pyruvate kinase: AMS64_07265, AMS64_17140.
  Phosphonoacetaldehyde <=> Acetaldehyde. Phosphonoacetaldehyde + H2O <=> Acetaldehyde + Orthophosphate (R00747, EC 3.11.1.1). Catalysed by phosphonoacetaldehyde hydrolase: AMS64_08320.
